One subsystem of output_orthofinder_from_CFT073 (PaulineGHG/aucomana), a genome-scale metabolic model of an organism or community that the file does not name: 3 reactions and 3 genes.

1. Nicotinate-nucleotide--dimethylbenzimidazole phosphoribosyltransferase
   β-nicotinate D-ribonucleotide + benzimidazole -> benzimidazole ribotide phosphate + nicotinate + H+  (cytosol)
   Genes: SF2059

2. Cobalamin [5'-phosphate] synthase
   adenosylcobinamide-GDP + benzimidazole ribotide phosphate -> Coα-[α-(benzimidazolyl)]-Coβ-adenosylcobamide 5'-phosphate + GMP + H+  (cytosol)
   Genes: SF2060

3. Alpha-ribazole-5'-phosphate phosphatase
   Coα-[α-(benzimidazolyl)]-Coβ-adenosylcobamide 5'-phosphate + H2O -> Coα-[α-(benzimidazolyl)]-Coβ-adenosylcobamide + phosphate  (cytosol)
   Genes: SF0643

Genes: SF2059, SF2060, SF0643

Subsystem: benzimidazolyl adenosylcobamide biosynthesis from adenosylcobinamide-GDP